Pseudomonas_E_yamanorum_MAG_01__testmultiplegenomes_RAST_fbamodel_SEED_model (TheMEMOLab/SalmonMicrobialGenomeAtlas_SMGA): Fatty acid biosynthesis
Organism: an organism or community that the file does not name
30 reactions and 19 genes.
The model file names no subsystems; reactions are grouped by the subsystem or pathway that their identifiers have in BiGG, VMH, KEGG or MetaCyc, so a group may be only a fragment of its pathway.

reaction | equation | compartment | EC | gene rule | PMID
(3R)-3-Hydroxybutanoyl-[acyl-carrier-protein] hydro-lyase | (R)-3-Hydroxyoctanoyl-[acyl-carrier protein] ⇌ H2O + (2E)-Octenoyl-[acp] | cytosol_0 | 2.3.1.85, 2.3.1.86, 4.2.1.58 | Pseudomonas_E_yamanorum_MAG_01__testmultiplegenomes.RAST.CDS.1898 | -
Octanoyl acyl carrier protein malonyl CoA C acyltransferasedecarboxylating oxoacyl and enoyl reducing | NADH + H+ + (2E)-Octenoyl-[acp] → NAD + Octanoyl-ACP | cytosol_0 | 1.3.1.9, 2.3.1.86 | Pseudomonas_E_yamanorum_MAG_01__testmultiplegenomes.RAST.CDS.2847 | -
Octanoyl acyl carrier protein malonyl acyl carrier protein C acyltransferase decarboxylating | Octanoyl-ACP + Malonyl-acyl-carrierprotein- → CO2 + 3-oxodecanoyl-acp + ACP | cytosol_0 | 2.3.1.179, 2.3.1.180, 2.3.1.41 | Pseudomonas_E_yamanorum_MAG_01__testmultiplegenomes.RAST.CDS.498 or Pseudomonas_E_yamanorum_MAG_01__testmultiplegenomes.RAST.CDS.1134 or Pseudomonas_E_yamanorum_MAG_01__testmultiplegenomes.RAST.CDS.779 or Pseudomonas_E_yamanorum_MAG_01__testmultiplegenomes.RAST.CDS.793 | -
(3R)-3-Hydroxydecanoyl-[acyl-carrier-protein]:NADP+ oxidoreductase | NADP + (R)-3-Hydroxydecanoyl-[acyl-carrier protein] ⇌ NADPH + H+ + 3-oxodecanoyl-acp | cytosol_0 | 1.1.1.100, 2.3.1.85, 2.3.1.86 | Pseudomonas_E_yamanorum_MAG_01__testmultiplegenomes.RAST.CDS.777 | -
Acyl carrier protein acetyltransferase | CoA + H+ + hexadecanoyl-acp ⇌ Palmitoyl-CoA + ACP | cytosol_0 | - | Pseudomonas_E_yamanorum_MAG_01__testmultiplegenomes.RAST.CDS.423 | -
Malonyl CoA acyl carrier protein S malonyltransferase | H+ + Malonyl-CoA + ACP ⇌ CoA + Malonyl-acyl-carrierprotein- | cytosol_0 | 2.3.1.39, 2.3.1.85, 2.3.1.86 | (Pseudomonas_E_yamanorum_MAG_01__testmultiplegenomes.RAST.CDS.790 or Pseudomonas_E_yamanorum_MAG_01__testmultiplegenomes.RAST.CDS.791) or Pseudomonas_E_yamanorum_MAG_01__testmultiplegenomes.RAST.CDS.423 | -
butyryl acyl carrier protein malonyl acyl carrier protein C acyltransferase decarboxylating | Butyryl-ACP + Malonyl-acyl-carrierprotein- → CO2 + 3-Oxohexanoyl-[acp] + ACP | cytosol_0 | 2.3.1.179, 2.3.1.180, 2.3.1.41 | Pseudomonas_E_yamanorum_MAG_01__testmultiplegenomes.RAST.CDS.498 or Pseudomonas_E_yamanorum_MAG_01__testmultiplegenomes.RAST.CDS.776 or Pseudomonas_E_yamanorum_MAG_01__testmultiplegenomes.RAST.CDS.1134 or Pseudomonas_E_yamanorum_MAG_01__testmultiplegenomes.RAST.CDS.779 or Pseudomonas_E_yamanorum_MAG_01__testmultiplegenomes.RAST.CDS.793 | -
(3R)-3-Hydroxyhexanoyl-[acyl-carrier-protein]:NADP+ oxidoreductase | NADP + D-3-Hydroxyhexanoyl-[acp] ⇌ NADPH + 3-Oxohexanoyl-[acp] | cytosol_0 | 1.1.1.100, 2.3.1.85, 2.3.1.86 | Pseudomonas_E_yamanorum_MAG_01__testmultiplegenomes.RAST.CDS.777 | -
acetyl-CoA:[acyl-carrier-protein] S-acetyltransferase | Acetyl-CoA + ACP ⇌ CoA + Acetyl-ACP | cytosol_0 | 2.3.1.179, 2.3.1.180, 2.3.1.38 | Pseudomonas_E_yamanorum_MAG_01__testmultiplegenomes.RAST.CDS.790 or Pseudomonas_E_yamanorum_MAG_01__testmultiplegenomes.RAST.CDS.791 | -
Acyl acyl carrier protein malonyl acyl carrier protein C acyltransferase decarboxylating | Malonyl-acyl-carrierprotein- + Acetyl-ACP → CO2 + Acetoacetyl-ACP + ACP | cytosol_0 | 2.3.1.179, 2.3.1.180, 2.3.1.41 | Pseudomonas_E_yamanorum_MAG_01__testmultiplegenomes.RAST.CDS.498 or Pseudomonas_E_yamanorum_MAG_01__testmultiplegenomes.RAST.CDS.776 or Pseudomonas_E_yamanorum_MAG_01__testmultiplegenomes.RAST.CDS.1134 or Pseudomonas_E_yamanorum_MAG_01__testmultiplegenomes.RAST.CDS.779 or Pseudomonas_E_yamanorum_MAG_01__testmultiplegenomes.RAST.CDS.793 | -
(3R)-3-Hydroxybutanoyl-[acyl-carrier protein]:NADP+ oxidoreductase | NADP + (R)-3-Hydroxybutanoyl-[acyl-carrier protein] ⇌ NADPH + Acetoacetyl-ACP | cytosol_0 | 1.1.1.100, 2.3.1.85, 2.3.1.86 | Pseudomonas_E_yamanorum_MAG_01__testmultiplegenomes.RAST.CDS.777 | -
hexanoyl acyl carrier protein malonyl acyl carrier protein C acyltransferase decarboxylating | H+ + Hexanoyl-ACP + Malonyl-acyl-carrierprotein- → CO2 + 3-oxooctanoyl-acp + ACP | cytosol_0 | 2.3.1.179, 2.3.1.180, 2.3.1.41 | Pseudomonas_E_yamanorum_MAG_01__testmultiplegenomes.RAST.CDS.498 or Pseudomonas_E_yamanorum_MAG_01__testmultiplegenomes.RAST.CDS.776 or Pseudomonas_E_yamanorum_MAG_01__testmultiplegenomes.RAST.CDS.1134 or Pseudomonas_E_yamanorum_MAG_01__testmultiplegenomes.RAST.CDS.779 or Pseudomonas_E_yamanorum_MAG_01__testmultiplegenomes.RAST.CDS.793 | -
(3R)-3-Hydroxyoctanoyl-[acyl-carrier-protein]:NADP+ oxidoreductase | NADP + (R)-3-Hydroxyoctanoyl-[acyl-carrier protein] ⇌ NADPH + H+ + 3-oxooctanoyl-acp | cytosol_0 | 1.1.1.100, 2.3.1.85, 2.3.1.86 | Pseudomonas_E_yamanorum_MAG_01__testmultiplegenomes.RAST.CDS.777 | -
Decanoyl acyl carrier protein malonyl acyl carrier protein C acyltransferase decarboxylating | Decanoyl-ACP + Malonyl-acyl-carrierprotein- → CO2 + 3-oxododecanoyl-acp + ACP | cytosol_0 | 2.3.1.179, 2.3.1.180, 2.3.1.41 | Pseudomonas_E_yamanorum_MAG_01__testmultiplegenomes.RAST.CDS.498 or Pseudomonas_E_yamanorum_MAG_01__testmultiplegenomes.RAST.CDS.1134 or Pseudomonas_E_yamanorum_MAG_01__testmultiplegenomes.RAST.CDS.779 or Pseudomonas_E_yamanorum_MAG_01__testmultiplegenomes.RAST.CDS.793 | -
dodecanoyl acyl carrier protein malonyl acyl carrier protein C acyltransferase decarboxylating | Dodecanoyl-ACP + Malonyl-acyl-carrierprotein- → CO2 + 3-oxotetradecanoyl-acp + ACP | cytosol_0 | 2.3.1.179, 2.3.1.180, 2.3.1.41 | Pseudomonas_E_yamanorum_MAG_01__testmultiplegenomes.RAST.CDS.498 or Pseudomonas_E_yamanorum_MAG_01__testmultiplegenomes.RAST.CDS.1134 or Pseudomonas_E_yamanorum_MAG_01__testmultiplegenomes.RAST.CDS.779 or Pseudomonas_E_yamanorum_MAG_01__testmultiplegenomes.RAST.CDS.793 | -
3R 3 Hydroxytetradecanoyl acyl carrier protein NADP plus oxidoreductase | 3-oxotetradecanoyl-acp + NADPH → NADP + HMA | cytosol_0 | 1.1.1.100, 2.3.1.85, 2.3.1.86 | unknown gene | -
Tetradecanoyl acyl carrier protein malonyl acyl carrier protein C acyltransferase decarboxylating | Myristoyl-ACP + Malonyl-acyl-carrierprotein- → CO2 + 3-oxohexadecanoyl-acp + ACP | cytosol_0 | 2.3.1.179, 2.3.1.180, 2.3.1.41 | Pseudomonas_E_yamanorum_MAG_01__testmultiplegenomes.RAST.CDS.498 or Pseudomonas_E_yamanorum_MAG_01__testmultiplegenomes.RAST.CDS.776 or Pseudomonas_E_yamanorum_MAG_01__testmultiplegenomes.RAST.CDS.1134 or Pseudomonas_E_yamanorum_MAG_01__testmultiplegenomes.RAST.CDS.779 or Pseudomonas_E_yamanorum_MAG_01__testmultiplegenomes.RAST.CDS.793 | -
(3R)-3-Hydroxypalmitoyl-[acyl-carrier-protein]:NADP+ oxidoreductase | NADP + R-3-hydroxypalmitoyl-acyl-carrierprotein- ⇌ NADPH + 3-oxohexadecanoyl-acp | cytosol_0 | 1.1.1.100, 2.3.1.85, 2.3.1.86 | Pseudomonas_E_yamanorum_MAG_01__testmultiplegenomes.RAST.CDS.777 | -
(3R)-3-Hydroxybutanoyl-[acyl-carrier-protein] hydro-lyase | (R)-3-Hydroxybutanoyl-[acyl-carrier protein] ⇌ H2O + But-2-enoyl-[acyl-carrier protein] | cytosol_0 | 4.2.1.58 | Pseudomonas_E_yamanorum_MAG_01__testmultiplegenomes.RAST.CDS.1898 | -
Butyryl acyl carrier protein malonyl CoA C acyltransferasedecarboxylating oxoacyl and enoyl reducing | NADH + 2 H+ + But-2-enoyl-[acyl-carrier protein] → NAD + Butyryl-ACP | cytosol_0 | 1.3.1.9, 2.3.1.86 | Pseudomonas_E_yamanorum_MAG_01__testmultiplegenomes.RAST.CDS.2847 | -
Decanoyl acyl carrier protein malonyl CoA C acyltransferasedecarboxylating oxoacyl and enoyl reducing | NADH + 2 H+ + (2E)-Decenoyl-[acp] → NAD + Decanoyl-ACP | cytosol_0 | 1.3.1.9, 2.3.1.86 | Pseudomonas_E_yamanorum_MAG_01__testmultiplegenomes.RAST.CDS.2847 | -
(3R)-3-Hydroxybutanoyl-[acyl-carrier-protein] hydro-lyase | D-3-Hydroxyhexanoyl-[acp] ⇌ H2O + (2E)-Hexenoyl-[acp] | cytosol_0 | 2.3.1.85, 2.3.1.86, 4.2.1.58 | Pseudomonas_E_yamanorum_MAG_01__testmultiplegenomes.RAST.CDS.1898 | -
Hexanoyl acyl carrier protein malonyl CoA C acyltransferasedecarboxylating oxoacyl and enoyl reducing | NADH + H+ + (2E)-Hexenoyl-[acp] → NAD + Hexanoyl-ACP | cytosol_0 | 1.3.1.9, 2.3.1.86 | Pseudomonas_E_yamanorum_MAG_01__testmultiplegenomes.RAST.CDS.2847 | -
Palmitate:CoA ligase (AMP-forming) | ATP + CoA + Palmitate → PPi + AMP + H+ + Palmitoyl-CoA | cytosol_0 | 6.2.1.3 | Pseudomonas_E_yamanorum_MAG_01__testmultiplegenomes.RAST.CDS.731 or Pseudomonas_E_yamanorum_MAG_01__testmultiplegenomes.RAST.CDS.215 or Pseudomonas_E_yamanorum_MAG_01__testmultiplegenomes.RAST.CDS.3373 or Pseudomonas_E_yamanorum_MAG_01__testmultiplegenomes.RAST.CDS.3043 or Pseudomonas_E_yamanorum_MAG_01__testmultiplegenomes.RAST.CDS.2022 or Pseudomonas_E_yamanorum_MAG_01__testmultiplegenomes.RAST.CDS.2186 | -
(3R)-3-Hydroxybutanoyl-[acyl-carrier-protein] hydro-lyase | D-3-Hydroxydodecanoyl-[acp] ⇌ H2O + (2E)-Dodecenoyl-[acp] | cytosol_0 | 2.3.1.85, 2.3.1.86, 4.2.1.58 | Pseudomonas_E_yamanorum_MAG_01__testmultiplegenomes.RAST.CDS.1898 | -
Dodecanoyl acyl carrier protein malonyl CoA C acyltransferasedecarboxylating oxoacyl and enoyl reducing | NADH + 2 H+ + (2E)-Dodecenoyl-[acp] → NAD + Dodecanoyl-ACP | cytosol_0 | 1.3.1.9, 2.3.1.86 | Pseudomonas_E_yamanorum_MAG_01__testmultiplegenomes.RAST.CDS.2847 | -
Acetyl-CoA:carbon-dioxide ligase (ADP-forming) | ATP + Acetyl-CoA + H2CO3 → ADP + Phosphate + H+ + Malonyl-CoA | cytosol_0 | 6.4.1.2 | Pseudomonas_E_yamanorum_MAG_01__testmultiplegenomes.RAST.CDS.1903 or Pseudomonas_E_yamanorum_MAG_01__testmultiplegenomes.RAST.CDS.1780 | -
Tetradecanoyl acyl carrier protein malonyl CoA C acyltransferasedecarboxylating oxoacyl and enoyl reducing | NADH + 2 H+ + (2E)-Tetradecenoyl-[acp] → NAD + Myristoyl-ACP | cytosol_0 | 1.3.1.9, 2.3.1.86 | Pseudomonas_E_yamanorum_MAG_01__testmultiplegenomes.RAST.CDS.2847 | -
(3R)-3-Hydroxypalmitoyl-[acyl-carrier-protein] hydro-lyase | R-3-hydroxypalmitoyl-acyl-carrierprotein- ⇌ H2O + (2E)-Hexadecenoyl-[acp] | cytosol_0 | 2.3.1.85, 2.3.1.86, 4.2.1.61 | Pseudomonas_E_yamanorum_MAG_01__testmultiplegenomes.RAST.CDS.1898 | -
Hexadecanoyl acyl carrier protein malonyl CoA C acyltransferasedecarboxylating oxoacyl and enoyl reducing | NADH + H+ + (2E)-Hexadecenoyl-[acp] → NAD + hexadecanoyl-acp | cytosol_0 | 1.3.1.9, 2.3.1.86 | Pseudomonas_E_yamanorum_MAG_01__testmultiplegenomes.RAST.CDS.2847 | -

Genes: Pseudomonas_E_yamanorum_MAG_01__testmultiplegenomes.RAST.CDS.1898, Pseudomonas_E_yamanorum_MAG_01__testmultiplegenomes.RAST.CDS.498, Pseudomonas_E_yamanorum_MAG_01__testmultiplegenomes.RAST.CDS.776, Pseudomonas_E_yamanorum_MAG_01__testmultiplegenomes.RAST.CDS.1134, Pseudomonas_E_yamanorum_MAG_01__testmultiplegenomes.RAST.CDS.779, Pseudomonas_E_yamanorum_MAG_01__testmultiplegenomes.RAST.CDS.793, Pseudomonas_E_yamanorum_MAG_01__testmultiplegenomes.RAST.CDS.2847, Pseudomonas_E_yamanorum_MAG_01__testmultiplegenomes.RAST.CDS.423, Pseudomonas_E_yamanorum_MAG_01__testmultiplegenomes.RAST.CDS.777, Pseudomonas_E_yamanorum_MAG_01__testmultiplegenomes.RAST.CDS.790, Pseudomonas_E_yamanorum_MAG_01__testmultiplegenomes.RAST.CDS.791, Pseudomonas_E_yamanorum_MAG_01__testmultiplegenomes.RAST.CDS.731, Pseudomonas_E_yamanorum_MAG_01__testmultiplegenomes.RAST.CDS.215, Pseudomonas_E_yamanorum_MAG_01__testmultiplegenomes.RAST.CDS.3373, Pseudomonas_E_yamanorum_MAG_01__testmultiplegenomes.RAST.CDS.3043, Pseudomonas_E_yamanorum_MAG_01__testmultiplegenomes.RAST.CDS.2022, Pseudomonas_E_yamanorum_MAG_01__testmultiplegenomes.RAST.CDS.2186, Pseudomonas_E_yamanorum_MAG_01__testmultiplegenomes.RAST.CDS.1903, Pseudomonas_E_yamanorum_MAG_01__testmultiplegenomes.RAST.CDS.1780